# 2-Oxocarboxylic acid metabolism - Verrucomicrobium sp. GAS474
KEGG pathway veg01210
Organism: Verrucomicrobium sp. GAS474 (Prokaryotes > Bacteria > Verrucomicrobiota > Verrucomicrobium)
The steps and any description are KEGG's general ones. This genome's genes are matched to them by orthology.
Class: Pathway map

## Valine/isoleucine biosynthesis, pyruvate => valine / 2-oxobutanoate => isoleucine (module M00019, complete in this genome)
(1) Pyruvate => (S)-2-Acetolactate. (S)-2-Acetolactate + CO2 <=> 2 Pyruvate (R00226, EC 2.2.1.6). Catalysed by acetolactate synthase I/II/III large subunit: SAMN05444156_0973, SAMN05444156_1572; acetolactate synthase I/III small subunit: SAMN05444156_0898.
(2) (S)-2-Acetolactate <=> 3-Hydroxy-3-methyl-2-oxobutanoic acid (R05071, EC 1.1.1.86). Catalysed by ketol-acid reductoisomerase: SAMN05444156_0899.
(3) 3-Hydroxy-3-methyl-2-oxobutanoic acid => (R)-2,3-Dihydroxy-3-methylbutanoate. (R)-2,3-Dihydroxy-3-methylbutanoate + NADP+ <=> 3-Hydroxy-3-methyl-2-oxobutanoic acid + NADPH + H+ (R04440, EC 1.1.1.86). Catalysed by ketol-acid reductoisomerase: SAMN05444156_0899.
Alternative to steps 2-3: (S)-2-Acetolactate => (R)-2,3-Dihydroxy-3-methylbutanoate. (R)-2,3-Dihydroxy-3-methylbutanoate + NADP+ <=> (S)-2-Acetolactate + NADPH + H+ (R04439, EC 1.1.1.86). Catalysed by ketol-acid reductoisomerase: SAMN05444156_0899.
(4) (R)-2,3-Dihydroxy-3-methylbutanoate => 3-Methyl-2-oxobutanoic acid. (R)-2,3-Dihydroxy-3-methylbutanoate <=> 3-Methyl-2-oxobutanoic acid + H2O (R04441, EC 4.2.1.9). Catalysed by dihydroxy-acid dehydratase: SAMN05444156_2946.
(5) 3-Methyl-2-oxobutanoic acid <=> L-Valine. L-Valine + 2-Oxoglutarate <=> 3-Methyl-2-oxobutanoic acid + L-Glutamate (R01214, EC 2.6.1.42). Catalysed by branched-chain amino acid aminotransferase: SAMN05444156_2815.
(6) New starting compound: 2-Oxobutanoate => (S)-2-Aceto-2-hydroxybutanoate. Pyruvate + 2-Oxobutanoate <=> (S)-2-Aceto-2-hydroxybutanoate + CO2 (R08648, EC 2.2.1.6). Catalysed by acetolactate synthase I/II/III large subunit: SAMN05444156_0973, SAMN05444156_1572; acetolactate synthase I/III small subunit: SAMN05444156_0898.
(7) (S)-2-Aceto-2-hydroxybutanoate <=> (R)-3-Hydroxy-3-methyl-2-oxopentanoate (R05069, EC 1.1.1.86). Catalysed by ketol-acid reductoisomerase: SAMN05444156_0899.
(8) (R)-3-Hydroxy-3-methyl-2-oxopentanoate => (R)-2,3-Dihydroxy-3-methylpentanoate. (R)-2,3-Dihydroxy-3-methylpentanoate + NADP+ <=> (R)-3-Hydroxy-3-methyl-2-oxopentanoate + NADPH + H+ (R05068, EC 1.1.1.86). Catalysed by ketol-acid reductoisomerase: SAMN05444156_0899.
(9) (R)-2,3-Dihydroxy-3-methylpentanoate => (S)-3-Methyl-2-oxopentanoic acid. (R)-2,3-Dihydroxy-3-methylpentanoate <=> (S)-3-Methyl-2-oxopentanoic acid + H2O (R05070, EC 4.2.1.9). Catalysed by dihydroxy-acid dehydratase: SAMN05444156_2946.
(10) (S)-3-Methyl-2-oxopentanoic acid <=> L-Isoleucine. L-Isoleucine + 2-Oxoglutarate <=> (S)-3-Methyl-2-oxopentanoic acid + L-Glutamate (R02199, EC 2.6.1.42). Catalysed by branched-chain amino acid aminotransferase: SAMN05444156_2815.

## Citrate cycle, first carbon oxidation, oxaloacetate => 2-oxoglutarate (module M00010, complete in this genome)
(1) Oxaloacetate + Acetyl-CoA => Citrate. Citrate + CoA <=> Acetyl-CoA + H2O + Oxaloacetate (R00351, EC 2.3.3.1, 2.3.3.5). Catalysed by citrate synthase: SAMN05444156_2030.
(2) Citrate => Isocitrate. Citrate <=> cis-Aconitate + H2O (R01325, EC 4.2.1.3). Catalysed by aconitate hydratase: SAMN05444156_2336. Then: Isocitrate <=> cis-Aconitate + H2O (R01900, EC 4.2.1.3). Catalysed by aconitate hydratase: SAMN05444156_2336. Alternatively: Citrate <=> Isocitrate (R01324, EC 4.2.1.3). Catalysed by aconitate hydratase: SAMN05444156_2336.
(3) Isocitrate => 2-Oxoglutarate. Isocitrate + NADP+ <=> Oxalosuccinate + NADPH + H+ (R01899, EC 1.1.1.42). Catalysed by isocitrate dehydrogenase: SAMN05444156_2010. Then: Oxalosuccinate <=> 2-Oxoglutarate + CO2 (R00268, EC 1.1.1.42). Catalysed by isocitrate dehydrogenase: SAMN05444156_2010. Alternatively: Isocitrate + NADP+ <=> 2-Oxoglutarate + CO2 + NADPH + H+ (R00267, EC 1.1.1.42). Catalysed by isocitrate dehydrogenase: SAMN05444156_2010.

## Ornithine biosynthesis, glutamate => ornithine (module M00028, complete in this genome)
(1) L-Glutamate => N-Acetyl-L-glutamate. Acetyl-CoA + L-Glutamate <=> CoA + N-Acetyl-L-glutamate (R00259, EC 2.3.1.1). Catalysed by glutamate N-acetyltransferase / amino-acid N-acetyltransferase: SAMN05444156_1576; amino-acid N-acetyltransferase: SAMN05444156_1348.
(2) N-Acetyl-L-glutamate => N-Acetyl-L-glutamate 5-phosphate. ATP + N-Acetyl-L-glutamate <=> ADP + N-Acetyl-L-glutamate 5-phosphate (R02649, EC 2.7.2.8). Catalysed by acetylglutamate kinase: SAMN05444156_1577.
(3) N-Acetyl-L-glutamate 5-phosphate => N-Acetyl-L-glutamate 5-semialdehyde. N-Acetyl-L-glutamate 5-semialdehyde + Orthophosphate + NADP+ <=> N-Acetyl-L-glutamate 5-phosphate + NADPH + H+ (R03443, EC 1.2.1.38). Catalysed by N-acetyl-gamma-glutamyl-phosphate reductase: SAMN05444156_1575.
(4) N-Acetyl-L-glutamate 5-semialdehyde => N-Acetylornithine. N-Acetylornithine + 2-Oxoglutarate <=> N-Acetyl-L-glutamate 5-semialdehyde + L-Glutamate (R02283, EC 2.6.1.11). Catalysed by acetylornithine/N-succinyldiaminopimelate aminotransferase: SAMN05444156_1613.
(5) N-Acetylornithine => L-Ornithine. N-Acetylornithine + L-Glutamate <=> L-Ornithine + N-Acetyl-L-glutamate (R02282, EC 2.3.1.35). Catalysed by glutamate N-acetyltransferase / amino-acid N-acetyltransferase: SAMN05444156_1576.

## Leucine biosynthesis, 2-oxoisovalerate => 2-oxoisocaproate (module M00432, complete in this genome)
(1) 3-Methyl-2-oxobutanoic acid + Acetyl-CoA => alpha-Isopropylmalate. alpha-Isopropylmalate + CoA <=> Acetyl-CoA + 3-Methyl-2-oxobutanoic acid + H2O (R01213, EC 2.3.3.13). Catalysed by 2-isopropylmalate synthase: SAMN05444156_0246, SAMN05444156_1509.
(2) alpha-Isopropylmalate => (2R,3S)-3-Isopropylmalate. alpha-Isopropylmalate <=> 2-Isopropylmaleate + H2O (R03968, EC 4.2.1.33). Catalysed by 3-isopropylmalate/(R)-2-methylmalate dehydratase large subunit: SAMN05444156_1495; 3-isopropylmalate/(R)-2-methylmalate dehydratase small subunit: SAMN05444156_2768. Then: (2R,3S)-3-Isopropylmalate <=> 2-Isopropylmaleate + H2O (R04001, EC 4.2.1.33). Catalysed by 3-isopropylmalate/(R)-2-methylmalate dehydratase large subunit: SAMN05444156_1495; 3-isopropylmalate/(R)-2-methylmalate dehydratase small subunit: SAMN05444156_2768.
(3) (2R,3S)-3-Isopropylmalate => 4-Methyl-2-oxopentanoate. (2R,3S)-3-Isopropylmalate + NAD+ <=> (2S)-2-Isopropyl-3-oxosuccinate + NADH + H+ (R04426, EC 1.1.1.85). Catalysed by 3-isopropylmalate dehydrogenase: SAMN05444156_2767. Then: 4-Methyl-2-oxopentanoate + CO2 <=> (2S)-2-Isopropyl-3-oxosuccinate (R01652). Non-enzymatic.

## Isoleucine biosynthesis, pyruvate => 2-oxobutanoate (module M00535, partly present)
(1) Pyruvate => (R)-2-Methylmalate. Reaction R07399. No gene is listed for this step.
(2) (R)-2-Methylmalate => 2-Methylmaleate. (R)-2-Methylmalate <=> 2-Methylmaleate + H2O (R03896, EC 4.2.1.35). Catalysed by 3-isopropylmalate/(R)-2-methylmalate dehydratase large subunit: SAMN05444156_1495; 3-isopropylmalate/(R)-2-methylmalate dehydratase small subunit: SAMN05444156_2768.
(3) 2-Methylmaleate => D-erythro-3-Methylmalate. 2-Methylmaleate + H2O <=> D-erythro-3-Methylmalate (R03898, EC 4.2.1.35). Catalysed by 3-isopropylmalate/(R)-2-methylmalate dehydratase large subunit: SAMN05444156_1495; 3-isopropylmalate/(R)-2-methylmalate dehydratase small subunit: SAMN05444156_2768.
(4) D-erythro-3-Methylmalate => 2-Oxobutanoate. 2-Oxobutanoate + CO2 + NADH + H+ <=> D-erythro-3-Methylmalate + NAD+ (R00994, EC 1.1.1.85). Catalysed by 3-isopropylmalate dehydrogenase: SAMN05444156_2767.

## Further reactions
L-Aspartate => 4-Phospho-L-aspartate. ATP + L-Aspartate <=> ADP + 4-Phospho-L-aspartate (R00480, EC 2.7.2.4). Catalysed by aspartate kinase: SAMN05444156_1590.
4-Phospho-L-aspartate => L-Aspartate 4-semialdehyde. L-Aspartate 4-semialdehyde + Orthophosphate + NADP+ <=> 4-Phospho-L-aspartate + NADPH + H+ (R02291, EC 1.2.1.11). Catalysed by aspartate-semialdehyde dehydrogenase: SAMN05444156_2580.
Links 2-Oxoglutarate + L-Phenylalanine and L-Glutamate + Phenylpyruvate. L-Phenylalanine + 2-Oxoglutarate <=> Phenylpyruvate + L-Glutamate (R00694, EC 2.6.1.1). Catalysed by aspartate aminotransferase: SAMN05444156_1906.
Links 2-Oxoglutarate + L-Tyrosine and L-Glutamate + 3-(4-Hydroxyphenyl)pyruvate. L-Tyrosine + 2-Oxoglutarate <=> 3-(4-Hydroxyphenyl)pyruvate + L-Glutamate (R00734, EC 2.6.1.1). Catalysed by aspartate aminotransferase: SAMN05444156_1906.
2-Oxoglutarate => Succinyl-CoA. 2-Oxoglutarate + CoA + NAD+ <=> Succinyl-CoA + CO2 + NADH + H+ (R08549, EC 1.2.1.105). Catalysed by 2-oxoglutarate dehydrogenase E1 component: SAMN05444156_1598; dihydrolipoyl dehydrogenase: SAMN05444156_0683, SAMN05444156_1601; 2-oxoglutarate dehydrogenase E2 component (dihydrolipoamide succinyltransferase): SAMN05444156_1599.
2-Oxoadipate => Glutaryl-CoA. 2-Oxoadipate + CoA + NAD+ <=> Glutaryl-CoA + CO2 + NADH + H+ (R01933, EC 1.2.1.-). Catalysed by dihydrolipoyl dehydrogenase: SAMN05444156_0683, SAMN05444156_1601; 2-oxoglutarate dehydrogenase E2 component (dihydrolipoamide succinyltransferase): SAMN05444156_1599.
Pyruvate => Acetyl-CoA. Pyruvate + CoA + NAD+ <=> Acetyl-CoA + CO2 + NADH + H+ (R00209, EC 1.2.1.104). Catalysed by pyruvate dehydrogenase E1 component subunit alpha: SAMN05444156_1316; pyruvate dehydrogenase E1 component subunit beta: SAMN05444156_1315; dihydrolipoyl dehydrogenase: SAMN05444156_0683, SAMN05444156_1601; pyruvate dehydrogenase E2 component (dihydrolipoyllysine-residue acetyltransferase): SAMN05444156_1314.
3-Methyl-2-oxobutanoic acid => 2-Methylpropanoyl-CoA. 3-Methyl-2-oxobutanoic acid + CoA + NAD+ <=> 2-Methylpropanoyl-CoA + CO2 + NADH + H+ (R01210, EC 1.2.1.25). Catalysed by dihydrolipoyl dehydrogenase: SAMN05444156_0683, SAMN05444156_1601.
2-Oxobutanoate <=> (S)-2-Aminobutanoate. (S)-2-Aminobutanoate + 2-Oxoglutarate <=> 2-Oxobutanoate + L-Glutamate (R10991, EC 2.6.1.42). Catalysed by branched-chain amino acid aminotransferase: SAMN05444156_2815.
(S)-3-Methyl-2-oxopentanoic acid => (S)-2-Methylbutanoyl-CoA. (S)-3-Methyl-2-oxopentanoic acid + CoA + NAD+ <=> (S)-2-Methylbutanoyl-CoA + CO2 + NADH + H+ (R03171, EC 1.2.1.25). Catalysed by dihydrolipoyl dehydrogenase: SAMN05444156_0683, SAMN05444156_1601.
Oxaloacetate <=> L-Aspartate. L-Aspartate + 2-Oxoglutarate <=> Oxaloacetate + L-Glutamate (R00355, EC 2.6.1.1). Catalysed by aspartate aminotransferase: SAMN05444156_1906.
alpha-Isopropylmalate => (2R,3S)-3-Isopropylmalate. (2R,3S)-3-Isopropylmalate <=> alpha-Isopropylmalate (R10170, EC 4.2.1.33). Catalysed by 3-isopropylmalate/(R)-2-methylmalate dehydratase large subunit: SAMN05444156_1495; 3-isopropylmalate/(R)-2-methylmalate dehydratase small subunit: SAMN05444156_2768.
(2R,3S)-3-Isopropylmalate => 4-Methyl-2-oxopentanoate. (2R,3S)-3-Isopropylmalate + NAD+ <=> 4-Methyl-2-oxopentanoate + CO2 + NADH + H+ (R10052, EC 1.1.1.85). Catalysed by 3-isopropylmalate dehydrogenase: SAMN05444156_2767.
4-Methyl-2-oxopentanoate <=> L-Leucine. L-Leucine + 2-Oxoglutarate <=> 4-Methyl-2-oxopentanoate + L-Glutamate (R01090, EC 2.6.1.42). Catalysed by branched-chain amino acid aminotransferase: SAMN05444156_2815.
4-Methyl-2-oxopentanoate => 3-Methylbutanoyl-CoA. 4-Methyl-2-oxopentanoate + CoA + NAD+ <=> 3-Methylbutanoyl-CoA + CO2 + NADH + H+ (R01651, EC 1.2.1.25). Catalysed by dihydrolipoyl dehydrogenase: SAMN05444156_0683, SAMN05444156_1601.
2-(2'-Methylthio)ethylmalic acid <=> 3-(2'-Methylthio)ethylmalic acid (R08620, EC 4.2.1.170). Catalysed by 3-isopropylmalate/(R)-2-methylmalate dehydratase large subunit: SAMN05444156_1495.
Links 2-Oxo-5-methylthiopentanoic acid and Homomethionine. 2-Oxo-5-methylthiopentanoic acid + L-Amino acid <=> Homomethionine + 2-Oxo acid (R08622, EC 2.6.1.-). Catalysed by branched-chain amino acid aminotransferase: SAMN05444156_2815.
2-(3'-Methylthio)propylmalic acid <=> 3-(3'-Methylthio)propylmalic acid (R08624, EC 4.2.1.170). Catalysed by 3-isopropylmalate/(R)-2-methylmalate dehydratase large subunit: SAMN05444156_1495.
Links 2-Oxo-6-methylthiohexanoic acid and Dihomomethionine. 2-Oxo-6-methylthiohexanoic acid + L-Amino acid <=> Dihomomethionine + 2-Oxo acid (R08626, EC 2.6.1.-). Catalysed by branched-chain amino acid aminotransferase: SAMN05444156_2815.
2-(4'-Methylthio)butylmalic acid <=> 3-(4'-Methylthio)butylmalic acid (R08628, EC 4.2.1.170). Catalysed by 3-isopropylmalate/(R)-2-methylmalate dehydratase large subunit: SAMN05444156_1495.
2-(5'-Methylthio)pentylmalic acid <=> 3-(5'-Methylthio)pentylmalic acid (R08634, EC 4.2.1.170). Catalysed by 3-isopropylmalate/(R)-2-methylmalate dehydratase large subunit: SAMN05444156_1495.
2-(6'-Methylthio)hexylmalic acid <=> 3-(6'-Methylthio)hexylmalic acid (R08641, EC 4.2.1.170). Catalysed by 3-isopropylmalate/(R)-2-methylmalate dehydratase large subunit: SAMN05444156_1495.
2-(7'-Methylthio)heptylmalic acid <=> 3-(7'-Methylthio)heptylmalic acid (R08645, EC 4.2.1.170). Catalysed by 3-isopropylmalate/(R)-2-methylmalate dehydratase large subunit: SAMN05444156_1495.

## Modules complete in this genome
Valine/isoleucine biosynthesis, pyruvate => valine / 2-oxobutanoate => isoleucine (M00019)
Ornithine biosynthesis, glutamate => ornithine (M00028)
Citrate cycle, first carbon oxidation, oxaloacetate => 2-oxoglutarate (M00010)
Citrate cycle, second carbon oxidation, 2-oxoglutarate => oxaloacetate (M00011)
Leucine biosynthesis, 2-oxoisovalerate => 2-oxoisocaproate (M00432)
Pyruvate oxidation, pyruvate => acetyl-CoA (M00307)
